Sphingolipid metabolism in Sorangium cellulosum (strain So ce56)
Subsystem of Path2Models BMID000000140985, a genome-scale metabolic model of Sorangium cellulosum (strain So ce56). It holds 4 reactions and 4 genes.
The model assigns no subsystems; reactions are grouped by the KEGG pathway of their KEGG reaction, so a group may be only a fragment of its pathway. Arrows are two-way because the pipeline did not curate directions.

1. R06519, EC 1.14.-.-
   AH2 + dioxygen + N-acyl-sphinganine <=> N-acylsphingosine + 2 H2O + an oxidized electron acceptor  (intracellular)
   Genes: sce3478

2. D-Glucosyl-N-acylsphingosine glucohydrolase, EC 3.2.1.45, 3.2.1.62
   H2O + beta-D-glucosyl-(1<->1)-ceramide <=> N-acylsphingosine + D-glucopyranose  (intracellular)
   Genes: sce1832 or sce9238

3. UDP-glucose:N-acylsphingosine D-glucosyltransferase, EC 2.4.1.80
   H(+) + UDP + beta-D-glucosyl-(1<->1)-ceramide <=> N-acylsphingosine + UDP-D-glucose(2-)  (intracellular)
   Genes: sce9238 or sce1832

4. Sulfatide sulfohydrolase, EC 3.1.6.1, 3.1.6.8
   2 H(+) + D-galactosyl-N-acylsphingosine + sulfate <=> galactosylceramide sulfate + H2O  (intracellular)
   Genes: sce7731